Nucleotide metabolism - Maribacter cobaltidurans
KEGG pathway marb01232
Organism: Maribacter cobaltidurans (Prokaryotes > Bacteria > Bacteroidota > Maribacter)
The steps and any description are KEGG's general ones. This genome's genes are matched to them by orthology.
Class: Pathway map

Deoxyribonucleotide biosynthesis, ADP/GDP/CDP/UDP => dATP/dGTP/dCTP/dUTP (module M00053, complete in this genome)
1) ADP => dADP. dADP + Thioredoxin disulfide + H2O <=> Thioredoxin + ADP (R02017, EC 1.17.4.1). Catalysed by ribonucleoside-diphosphate reductase alpha chain: CJ263_16465; ribonucleoside-diphosphate reductase beta chain: CJ263_16460.
2) dADP <=> dATP. ATP + dADP <=> ADP + dATP (R01137, EC 2.7.4.6). Catalysed by nucleoside-diphosphate kinase: CJ263_00915.
3) New starting compound: GDP => dGDP. dGDP + Thioredoxin disulfide + H2O <=> GDP + Thioredoxin (R02019, EC 1.17.4.1). Catalysed by ribonucleoside-diphosphate reductase alpha chain: CJ263_16465; ribonucleoside-diphosphate reductase beta chain: CJ263_16460.
4) dGDP <=> dGTP. ATP + dGDP <=> ADP + dGTP (R01857, EC 2.7.4.6). Catalysed by nucleoside-diphosphate kinase: CJ263_00915.
5) New starting compound: CDP => dCDP. dCDP + Thioredoxin disulfide + H2O <=> Thioredoxin + CDP (R02024, EC 1.17.4.1). Catalysed by ribonucleoside-diphosphate reductase alpha chain: CJ263_16465; ribonucleoside-diphosphate reductase beta chain: CJ263_16460.
6) dCDP <=> dCTP. ATP + dCDP <=> ADP + dCTP (R02326, EC 2.7.4.6). Catalysed by nucleoside-diphosphate kinase: CJ263_00915.
7) New starting compound: UDP <=> dUDP. dUDP + Thioredoxin disulfide + H2O <=> Thioredoxin + UDP (R02018, EC 1.17.4.1). Catalysed by ribonucleoside-diphosphate reductase alpha chain: CJ263_16465; ribonucleoside-diphosphate reductase beta chain: CJ263_16460.
8) dUDP <=> dUTP. ATP + dUDP <=> ADP + dUTP (R02331, EC 2.7.4.6). Catalysed by nucleoside-diphosphate kinase: CJ263_00915.

Guanine ribonucleotide biosynthesis, IMP => GDP,GTP (module M00050, complete in this genome)
1) IMP => Xanthosine 5'-phosphate. IMP + NAD+ + H2O <=> Xanthosine 5'-phosphate + NADH + H+ (R01130, EC 1.1.1.205). Catalysed by IMP dehydrogenase: CJ263_02055.
2) Xanthosine 5'-phosphate => GMP. ATP + Xanthosine 5'-phosphate + Ammonia <=> AMP + Diphosphate + GMP (R01230, EC 6.3.5.2). Catalysed by GMP synthase (glutamine-hydrolysing): CJ263_14720. Alternatively: ATP + Xanthosine 5'-phosphate + L-Glutamine + H2O <=> AMP + Diphosphate + GMP + L-Glutamate (R01231, EC 6.3.5.2). Catalysed by GMP synthase (glutamine-hydrolysing): CJ263_14720.
3) GMP <=> GDP. ATP + GMP <=> ADP + GDP (R00332, EC 2.7.4.8). Catalysed by guanylate kinase: CJ263_07140.
4) GDP <=> GTP. ATP + GDP <=> ADP + GTP (R00330, EC 2.7.4.6). Catalysed by nucleoside-diphosphate kinase: CJ263_00915.

Pyrimidine ribonucleotide biosynthesis, UMP => UDP/UTP,CDP/CTP (module M00052, complete in this genome)
1) UMP <=> UDP. ATP + UMP <=> ADP + UDP (R00158, EC 2.7.4.22). Catalysed by uridylate kinase: CJ263_04400.
2) UDP <=> UTP. ATP + UDP <=> ADP + UTP (R00156, EC 2.7.4.6). Catalysed by nucleoside-diphosphate kinase: CJ263_00915.
3) UTP => CTP. ATP + UTP + Ammonia <=> ADP + Orthophosphate + CTP (R00571, EC 6.3.4.2). Catalysed by CTP synthase: CJ263_14750. Alternatively: ATP + UTP + L-Glutamine + H2O <=> ADP + Orthophosphate + CTP + L-Glutamate (R00573, EC 6.3.4.2). Catalysed by CTP synthase: CJ263_14750.
4) CTP <=> CDP. ATP + CDP <=> ADP + CTP (R00570, EC 2.7.4.6). Catalysed by nucleoside-diphosphate kinase: CJ263_00915.

Adenine ribonucleotide biosynthesis, IMP => ADP,ATP (module M00049, complete in this genome)
1) IMP => N6-(1,2-Dicarboxyethyl)-AMP. GTP + IMP + L-Aspartate <=> GDP + Orthophosphate + N6-(1,2-Dicarboxyethyl)-AMP (R01135, EC 6.3.4.4). Catalysed by adenylosuccinate synthase: CJ263_01025.
2) N6-(1,2-Dicarboxyethyl)-AMP => AMP. N6-(1,2-Dicarboxyethyl)-AMP <=> Fumarate + AMP (R01083, EC 4.3.2.2). Catalysed by adenylosuccinate lyase: CJ263_17760.
3) AMP <=> ADP. ATP + AMP <=> 2 ADP (R00127, EC 2.7.4.3). Catalysed by adenylate kinase: CJ263_03785.
4) ADP <=> ATP. ATP + NDP <=> ADP + Nucleoside triphosphate (R00331, EC 2.7.4.6). Catalysed by nucleoside-diphosphate kinase: CJ263_00915.

Pyrimidine deoxyribonucleotide biosynthesis, UDP => dTTP (module M00938, partly present)
1) UDP <=> dUDP. Reaction R02018 (CJ263_16465, CJ263_16460), as in step 7 of module M00053.
2) dUDP <=> dUTP. Reaction R02331 (CJ263_00915), as in step 8 of module M00053.
3) dUTP => dUMP. dUTP + H2O <=> dUMP + Diphosphate (R02100, EC 3.6.1.23). Catalysed by dUTP diphosphatase: CJ263_07890.
4) dUMP => dTMP. dUMP + 5,10-Methylenetetrahydrofolate <=> Dihydrofolate + dTMP (R02101, EC 2.1.1.45). Catalysed by thymidylate synthase: CJ263_13045.
5) dTMP => dTDP. Reaction R02094. No gene is listed for this step.
6) dTDP <=> dTTP. ATP + dTDP <=> ADP + dTTP (R02093, EC 2.7.4.6). Catalysed by nucleoside-diphosphate kinase: CJ263_00915.

Guanine ribonucleotide degradation, GMP => Urate (module M00959, partly present)
1) GMP => Guanosine. GMP + H2O <=> Guanosine + Orthophosphate (R01227, EC 3.1.3.5). Catalysed by 5'-nucleotidase: CJ263_18140; 5'/3'-nucleotidase: CJ263_10790.
2) Guanosine <=> Guanine. Guanosine + Orthophosphate <=> Guanine + alpha-D-Ribose 1-phosphate (R02147, EC 2.4.2.1). Catalysed by purine-nucleoside phosphorylase: CJ263_10640.
3) Guanine => Xanthine. Reaction R01676. No gene is listed for this step.
4) Xanthine => Urate. Reaction R02103 or R02107. No gene is listed for this step.

Further reactions
IMP => Inosine. IMP + H2O <=> Inosine + Orthophosphate (R01126, EC 3.1.3.5). Catalysed by 5'-nucleotidase: CJ263_18140; 5'/3'-nucleotidase: CJ263_10790.
AMP => Adenosine. AMP + H2O <=> Adenosine + Orthophosphate (R00183, EC 3.1.3.5). Catalysed by 5'-nucleotidase: CJ263_18140; 5'/3'-nucleotidase: CJ263_10790.
Inosine <=> Hypoxanthine. Inosine + Orthophosphate <=> Hypoxanthine + alpha-D-Ribose 1-phosphate (R01863, EC 2.4.2.1). Catalysed by purine-nucleoside phosphorylase: CJ263_10640.
Adenine <=> AMP. AMP + Diphosphate <=> Adenine + 5-Phospho-alpha-D-ribose 1-diphosphate (R00190, EC 2.4.2.7). Catalysed by adenine phosphoribosyltransferase: CJ263_02430.
dGTP => Deoxyguanosine. dGTP + H2O <=> Deoxyguanosine + Triphosphate (R01856, EC 3.1.5.1). Catalysed by dGTPase: CJ263_07115.
dGMP => Deoxyguanosine. dGMP + H2O <=> Deoxyguanosine + Orthophosphate (R01968, EC 3.1.3.5). Catalysed by 5'-nucleotidase: CJ263_18140; 5'/3'-nucleotidase: CJ263_10790.
Deoxyguanosine <=> Guanine. Deoxyguanosine + Orthophosphate <=> Guanine + 2-Deoxy-D-ribose 1-phosphate (R01969, EC 2.4.2.1). Catalysed by purine-nucleoside phosphorylase: CJ263_10640.
dGMP <=> dGDP. ATP + dGMP <=> ADP + dGDP (R02090, EC 2.7.4.8). Catalysed by guanylate kinase: CJ263_07140.
Uracil => UMP. UMP + Diphosphate <=> Uracil + 5-Phospho-alpha-D-ribose 1-diphosphate (R00966, EC 2.4.2.9). Catalysed by pyrimidine operon attenuation protein / uracil phosphoribosyltransferase: CJ263_01320, CJ263_15015.
UMP => Uridine. UMP + H2O <=> Uridine + Orthophosphate (R00963, EC 3.1.3.5). Catalysed by 5'-nucleotidase: CJ263_18140; 5'/3'-nucleotidase: CJ263_10790.
Uridine => UMP. ATP + Uridine <=> ADP + UMP (R00964, EC 2.7.1.48). Catalysed by uridine kinase: CJ263_00820.
Uridine => UMP. GTP + Uridine <=> GDP + UMP (R00968, EC 2.7.1.48). Catalysed by uridine kinase: CJ263_00820.
Uridine <=> Uracil. Uridine + Orthophosphate <=> Uracil + alpha-D-Ribose 1-phosphate (R01876, EC 2.4.2.3). Catalysed by uridine phosphorylase: CJ263_18590.
CMP => Cytidine. CMP + H2O <=> Cytidine + Orthophosphate (R00511, EC 3.1.3.5). Catalysed by 5'-nucleotidase: CJ263_18140; 5'/3'-nucleotidase: CJ263_10790.
Cytidine => CMP. ATP + Cytidine <=> ADP + CMP (R00513, EC 2.7.1.48). Catalysed by uridine kinase: CJ263_00820.
CMP <=> CDP. ATP + CMP <=> ADP + CDP (R00512, EC 2.7.4.25). Catalysed by CMP/dCMP kinase: CJ263_15000.
Cytidine => CMP. GTP + Cytidine <=> GDP + CMP (R00517, EC 2.7.1.48). Catalysed by uridine kinase: CJ263_00820.
Cytidine => Uridine. Cytidine + H2O <=> Uridine + Ammonia (R01878, EC 3.5.4.5). Catalysed by cytidine deaminase: cdd (CJ263_12960).
dCMP => dUMP. dCMP + H2O <=> dUMP + Ammonia (R01663, EC 3.5.4.12). Catalysed by dCMP deaminase: CJ263_07240.
dUMP => Deoxyuridine. dUMP + H2O <=> Deoxyuridine + Orthophosphate (R02102, EC 3.1.3.5). Catalysed by 5'-nucleotidase: CJ263_18140; 5'/3'-nucleotidase: CJ263_10790.
Deoxyuridine => dUMP. ATP + Deoxyuridine <=> ADP + dUMP (R02099, EC 2.7.1.21). Catalysed by thymidine kinase: CJ263_08770.
dCMP => Deoxycytidine. dCMP + H2O <=> Deoxycytidine + Orthophosphate (R01664, EC 3.1.3.5). Catalysed by 5'-nucleotidase: CJ263_18140; 5'/3'-nucleotidase: CJ263_10790.
Deoxycytidine => dCMP. ATP + Deoxycytidine <=> ADP + dCMP (R01666, EC 2.7.1.74). Catalysed by deoxyadenosine/deoxycytidine kinase: CJ263_13105.
dCMP <=> dCDP. ATP + dCMP <=> ADP + dCDP (R01665, EC 2.7.4.25). Catalysed by CMP/dCMP kinase: CJ263_15000.
Deoxycytidine => Deoxyuridine. Deoxycytidine + H2O <=> Deoxyuridine + Ammonia (R02485, EC 3.5.4.5). Catalysed by cytidine deaminase: cdd.
dTMP => Thymidine. dTMP + H2O <=> Thymidine + Orthophosphate (R01569, EC 3.1.3.5). Catalysed by 5'-nucleotidase: CJ263_18140; 5'/3'-nucleotidase: CJ263_10790.
Thymidine => dTMP. ATP + Thymidine <=> ADP + dTMP (R01567, EC 2.7.1.21). Catalysed by thymidine kinase: CJ263_08770.
Thymidine <=> Thymine. Thymidine + Orthophosphate <=> Thymine + 2-Deoxy-D-ribose 1-phosphate (R01570, EC 2.4.2.4). Catalysed by thymidine phosphorylase: CJ263_11885.
dTTP => dTMP. dTTP + H2O <=> dTMP + Diphosphate (R11323, EC 3.6.1.-). Catalysed by nucleoside triphosphate pyrophosphatase: maf (CJ263_19890).
Adenosine <=> Adenine. Adenosine + Orthophosphate <=> Adenine + alpha-D-Ribose 1-phosphate (R01561, EC 2.4.2.1). Catalysed by purine-nucleoside phosphorylase: CJ263_10640.
Xanthosine 5'-phosphate => Xanthosine. Xanthosine 5'-phosphate + H2O <=> Xanthosine + Orthophosphate (R02719, EC 3.1.3.5). Catalysed by 5'-nucleotidase: CJ263_18140; 5'/3'-nucleotidase: CJ263_10790.
Xanthosine <=> Xanthine. Xanthosine + Orthophosphate <=> Xanthine + alpha-D-Ribose 1-phosphate (R02297, EC 2.4.2.1). Catalysed by purine-nucleoside phosphorylase: CJ263_10640.
UTP => UMP. UTP + H2O <=> UMP + Diphosphate (R00662, EC 3.6.1.-). Catalysed by nucleoside triphosphate pyrophosphatase: maf.
CTP => CMP. CTP + H2O <=> CMP + Diphosphate (R00515, EC 3.6.1.-). Catalysed by nucleoside triphosphate pyrophosphatase: maf.
XTP => Xanthosine 5'-phosphate. XTP + H2O <=> Xanthosine 5'-phosphate + Diphosphate (R02720, EC 3.6.1.66). Catalysed by XTP/dITP diphosphohydrolase: CJ263_17815.
dIDP <=> dITP. ATP + dIDP <=> ADP + dITP (R03530, EC 2.7.4.6). Catalysed by nucleoside-diphosphate kinase: CJ263_00915.
dITP => 2'-Deoxyinosine 5'-phosphate. dITP + H2O <=> 2'-Deoxyinosine 5'-phosphate + Diphosphate (R03531, EC 3.6.1.66). Catalysed by XTP/dITP diphosphohydrolase: CJ263_17815.
2'-Deoxyinosine 5'-phosphate => Deoxyinosine. 2'-Deoxyinosine 5'-phosphate + H2O <=> Deoxyinosine + Orthophosphate (R12958, EC 3.1.3.5). Catalysed by 5'-nucleotidase: CJ263_18140; 5'/3'-nucleotidase: CJ263_10790.
Deoxyinosine <=> Hypoxanthine. Deoxyinosine + Orthophosphate <=> Hypoxanthine + 2-Deoxy-D-ribose 1-phosphate (R02748, EC 2.4.2.1). Catalysed by purine-nucleoside phosphorylase: CJ263_10640.
IDP <=> ITP. ATP + IDP <=> ADP + ITP (R00722, EC 2.7.4.6). Catalysed by nucleoside-diphosphate kinase: CJ263_00915.
dAMP <=> dADP. ATP + dAMP <=> ADP + dADP (R01547, EC 2.7.4.3). Catalysed by adenylate kinase: CJ263_03785.
dAMP => Deoxyadenosine. dAMP + H2O <=> Deoxyadenosine + Orthophosphate (R02088, EC 3.1.3.5). Catalysed by 5'-nucleotidase: CJ263_18140; 5'/3'-nucleotidase: CJ263_10790.
Deoxyadenosine => dAMP. ATP + Deoxyadenosine <=> ADP + dAMP (R02089, EC 2.7.1.76). Catalysed by deoxyadenosine/deoxycytidine kinase: CJ263_13105.
Deoxyadenosine <=> Adenine. Deoxyadenosine + Orthophosphate <=> Adenine + 2-Deoxy-D-ribose 1-phosphate (R02557, EC 2.4.2.1). Catalysed by purine-nucleoside phosphorylase: CJ263_10640.

Modules complete in this genome
Adenine ribonucleotide biosynthesis, IMP => ADP,ATP (M00049)
Guanine ribonucleotide biosynthesis, IMP => GDP,GTP (M00050)
Pyrimidine ribonucleotide biosynthesis, UMP => UDP/UTP,CDP/CTP (M00052)
Deoxyribonucleotide biosynthesis, ADP/GDP/CDP/UDP => dATP/dGTP/dCTP/dUTP (M00053)
